One subsystem of bin_024 (David-Lee86/min-com-choc), a genome-scale metabolic model of an organism or community that the file does not name: 4 reactions and 13 genes.

reaction | equation | compartment | EC | gene rule | PMID
GTP 7,8-8,9-dihydrolase | GTP + H2O → H+ + formate + 7,8-dihydroneopterin 3'-triphosphate | cytosol | - | (bin_024_contig32_1184_1795_-) or (bin_024_contig51_32735_33409_-) or (bin_024_contig84_32264_32902_-) or (bin_024_contig52_107519_108157_-) | -
6-carboxytetrahydropterin synthase | 7,8-dihydroneopterin 3'-triphosphate + H2O → 6-carboxy-5,6,7,8-tetrahydropterin + acetaldehyde + triphosphate + 2 H+ | cytosol | - | (bin_024_contig51_29502_30233_+) or (bin_024_contig84_31724_32257_+) or (bin_024_contig52_106979_107512_+) | -
7-carboxy-7-deazaguanine synthase | H+ + 6-carboxy-5,6,7,8-tetrahydropterin → 7-carboxy-7-deazaguanine + ammonium | cytosol | - | (bin_024_contig52_105644_106096_+) or (bin_024_contig84_30389_30841_+) or (bin_024_contig51_28483_28773_+) | -
7-carboxy-7-carbaguanine:ammonia ligase (ADP-forming) | 7-carboxy-7-deazaguanine + ammonium + ATP → H+ + preQ0 + ADP + phosphate + H2O | cytosol | - | (bin_024_contig84_31026_31727_+) or (bin_024_contig51_28885_29505_+) or (bin_024_contig52_106281_106982_+) | -

Genes: bin_024_contig32_1184_1795_-, bin_024_contig51_32735_33409_-, bin_024_contig84_32264_32902_-, bin_024_contig52_107519_108157_-, bin_024_contig51_29502_30233_+, bin_024_contig84_31724_32257_+, bin_024_contig52_106979_107512_+, bin_024_contig84_31026_31727_+, bin_024_contig51_28885_29505_+, bin_024_contig52_106281_106982_+, bin_024_contig52_105644_106096_+, bin_024_contig84_30389_30841_+, bin_024_contig51_28483_28773_+

Subsystem: preQ0 biosynthesis